Transport [m, mm] in Saccharomyces cerevisiae S288C
Subsystem of The Consensus Genome-Scale Metabolic Model of Yeast (hongzhonglu/digital_cell_course), a genome-scale metabolic model of Saccharomyces cerevisiae S288C. It holds 4 reactions and 2 genes.

1. H+ transport, mitochondrion-mitochondrial membrane
   H+ [mitochondrion] ⇌ H+ [mitochondrial membrane]

2. glycerol 3-phosphate transport, mitochondrion-mitochondrial membrane
   glycerol 3-phosphate [mitochondrion] ⇌ glycerol 3-phosphate [mitochondrial membrane]

3. phosphate transport, mitochondrion-mitochondrial membrane
   phosphate [mitochondrion] ⇌ phosphate [mitochondrial membrane]
   Genes: PIC2 or MIR1

4. diphosphate transport, mitochondrion-mitochondrial membrane
   diphosphate [mitochondrion] ⇌ diphosphate [mitochondrial membrane]